292.416 (emmamglass/ProbioticsAndWomensHealth): Drug metabolism - cytochrome P450
Organism: Burkholderia cepacia
8 reactions and 56 genes.
The model file names no subsystems; reactions are grouped by the subsystem or pathway that their identifiers have in BiGG, VMH, KEGG or MetaCyc, so a group may be only a fragment of its pathway.
Identifiers like bcep:APZ15_07055 are KEGG genes, often of other species, which seem to stand in for this genome's matching genes.

1. 4-Glutathionyl Cyclophosphamide Hydrolase (rxn11808_c), EC 2.5.1.18
   Aldophosphamide + GSH <=> 4-Glutathionyl cyclophosphamide + H2O  (cytosol)
   Genes: bcep:APZ15_07055 or reh:H16_B0522 or bcep:APZ15_02625 or cthe:Chro_0852 or bur:Bcep18194_A4988 or bpyr:ABD05_33930 or hsi:BOX17_13615 or bcep:APZ15_33520 or bcep:APZ15_23710 or rei:IE4771_CH02449 or bmec:WJ16_32385 or bcep:APZ15_03065 or sjp:SJA_C1-19860 or bcep:APZ15_23820 or bcep:APZ15_21485 or mrm:A7982_02346 or bcep:APZ15_22070 or bcep:APZ15_27065 or bcep:APZ15_13320 or bpyr:ABD05_07105 or rbd:ALSL_1589 or tom:BWR18_04510 or hoh:Hoch_1299 or bcep:APZ15_20895 or abs:AZOBR_p1130155 or bcep:APZ15_19540 or bcep:APZ15_26825 or rsy:RSUY_14130 or bcep:APZ15_20550 or bcep:APZ15_02670 or rse:F504_955 or bbt:BBta_6889 or bcep:APZ15_16465 or bcep:APZ15_20040

2. 2-phenyl-1,3-propanediol monocarbamate:NAD+ oxidoreductase (rxn11834_c), EC 1.1.1.1
   2-Phenyl-1,3-propanediol monocarbamate + NAD <=> 3-Carbamoyl-2-phenylpropionaldehyde + NADH + H+  (cytosol)
   Genes: bcep:APZ15_31450 or reh:H16_B1699 or atu:Atu1595 or rpb:RPB_1148 or bur:Bcep18194_B2077 or trb:HB776_05105 or bxe:Bxe_C1266 or sca:SCA_2269 or jar:G7057_08870 or bpe:BP0777 or bcn:Bcen_1994 or bgz:XH91_13140 or bcep:APZ15_32720 or ret:RHE_CH00460 or std:SPPN_10495 or rme:Rmet_5102

3. 4-hydroxy-5-phenyltetrahydro-1,3-oxazin-2-one:NAD+ oxidoreductase (rxn11838_c), EC 1.1.1.1
   4-Hydroxy-5-phenyltetrahydro-1,3-oxazin-2-one + NAD => 5-Phenyl-1,3-oxazinane-2,4-dione + NADH + H+  (cytosol)
   Genes: bcep:APZ15_31450 or reh:H16_B1699 or atu:Atu1595 or rpb:RPB_1148 or bur:Bcep18194_B2077 or trb:HB776_05105 or bxe:Bxe_C1266 or sca:SCA_2269 or jar:G7057_08870 or bpe:BP0777 or bcn:Bcen_1994 or bgz:XH91_13140 or bcep:APZ15_32720 or ret:RHE_CH00460 or std:SPPN_10495 or rme:Rmet_5102

4. alcophosphamide:NAD+ oxidoreductase (rxn11809_c), EC 1.1.1.1
   NADH + H+ + Aldophosphamide <=> Alcophosphamide + NAD  (cytosol)
   Genes: bcep:APZ15_31450 or reh:H16_B1699 or atu:Atu1595 or rpb:RPB_1148 or bur:Bcep18194_B2077 or trb:HB776_05105 or bxe:Bxe_C1266 or sca:SCA_2269 or jar:G7057_08870 or bpe:BP0777 or bcn:Bcen_1994 or bgz:XH91_13140 or bcep:APZ15_32720 or ret:RHE_CH00460 or std:SPPN_10495 or rme:Rmet_5102

5. tamoxifen,NADPH:oxygen oxidoreductase (N-oxide-forming) (rxn11794_c), EC 1.14.13.8
   Tamoxifen + NADPH + O2 <=> Tamoxifen N-oxide + H2O + NADP  (cytosol)
   Genes: boz:DBV39_02505 or samy:DB32_005125 or mpro:BJP34_15350

6. Demethylcitalopram:Oxygen Oxidoreductase(Deaminating)(Flavin-Containing) (rxn12039_c), EC 1.4.3.4
   Demethylcitalopram + H2O + O2 => Methanamine + Citalopram aldehyde + H2O2  (cytosol)
   Genes: sxi:SXIM_49010 or bstl:BBJ41_34945 or bstl:BBJ41_34965

7. Citalopram:oxygen oxidoreductase(deaminating)(flavin-containing) (rxn12038_c), EC 1.4.3.4
   Citalopram + H2O + O2 <=> (CH3)2NH + H2O2 + Citalopram aldehyde  (cytosol)
   Genes: sxi:SXIM_49010 or bstl:BBJ41_34945 or bstl:BBJ41_34965

8. Didemethylcitalopram:Oxygen Oxidoreductase(Deaminating)(Flavin-Containing) (rxn11875_c), EC 1.4.3.4
   Didemethylcitalopram + H2O + O2 => NH3 + H2O2 + Citalopram aldehyde  (cytosol)
   Genes: sxi:SXIM_49010 or bstl:BBJ41_34945 or bstl:BBJ41_34965